# Acarbose and validamycin biosynthesis - Enterobacter hormaechei subsp. hoffmannii ECR091
KEGG pathway eclc00525
Organism: Enterobacter hormaechei subsp. hoffmannii ECR091 (Prokaryotes > Bacteria > Enterobacteria > Enterobacter)
Derived from the reference map by orthology, which does not show that the pathway is active here.
Class: Metabolism > Biosynthesis of other secondary metabolites

## Reactions
- D-Glucose 1-phosphate => dTDP-glucose. dTTP + D-Glucose 1-phosphate <=> Diphosphate + dTDP-glucose (R02328, EC 2.7.7.24). Catalysed by glucose-1-phosphate thymidylyltransferase: ECR091_13970.
- dTDP-glucose => dTDP-4-oxo-6-deoxy-D-glucose. dTDP-glucose <=> dTDP-4-oxo-6-deoxy-D-glucose + H2O (R06513, EC 4.2.1.46). Catalysed by dTDP-glucose 4,6-dehydratase: ECR091_13975.
